Path2Models BMID000000142180: Nitrogen metabolism
Organism: Lactobacillus casei W56
6 reactions and 7 genes.
The model assigns no subsystems; reactions are grouped by the KEGG pathway of their KEGG reaction, so a group may be only a fragment of its pathway. Arrows are two-way because the pipeline did not curate directions.

1. L-Glutamate:ammonia ligase (ADP-forming) (MNXR32767_i), EC 6.3.1.2
   H(+) + L-glutamine zwitterion + ADP + phosphate <-> NH4(+) + ATP + L-glutamate  (intracellular)
   Genes: BN194_05120 or BN194_18340

2. L-Glutamate:NADP+ oxidoreductase (transaminating) (MNXR31609_i), EC 1.4.1.13
   H(+) + 2-oxoglutarate + L-glutamine zwitterion + NADPH <-> NADP(+) + 2 L-glutamate  (intracellular)
   Genes: BN194_26630 or BN194_26640 or BN194_06980 or BN194_22990

3. L-glutamate:NAD+ oxidoreductase (transaminating) (MNXR31608_i), EC 1.4.1.14
   H(+) + NADH(2-) + 2-oxoglutarate + L-glutamine zwitterion <-> NAD(+) + 2 L-glutamate  (intracellular)
   Genes: BN194_26630 or BN194_26640 or BN194_06980 or BN194_22990

4. L-Glutamate:NADP+ oxidoreductase (deaminating) (MNXR33333_i), EC 1.4.1.13, 1.4.1.2, 1.4.1.3, 1.4.1.4
   H2O + NADP(+) + L-glutamate <-> H(+) + NH4(+) + 2-oxoglutarate + NADPH  (intracellular)
   Genes: BN194_06980 or BN194_26630 or BN194_26640

5. L-glutamate:NAD+ oxidoreductase (deaminating) (MNXR32818_i), EC 1.4.1.2, 1.4.1.3, 1.4.1.4
   H2O + NAD(+) + L-glutamate <-> H(+) + NADH(2-) + NH4(+) + 2-oxoglutarate  (intracellular)
   Genes: BN194_06980 or BN194_26630 or BN194_26640

6. carbonate hydro-lyase (carbon-dioxide-forming) (MNXR2856_i), EC 1.6.5.4, 4.2.1.1
   H(+) + bicarbonate <-> CO(2) + H2O  (intracellular)
   Genes: BN194_07130